Exchange/demand reaction in Salmonella enterica subsp enterica serovar Newport str SH111077
Subsystem of AGORA2 Salmonella enterica subsp enterica serovar Newport str SH111077, a genome-scale metabolic model of Salmonella enterica subsp enterica serovar Newport str SH111077, version 2.01. It holds 231 reactions and 111 genes.

1. Demand for ATP, Cytosolic (DM_atp_c_)
   ATP + H2O -> ADP + H+ + phosphate  (cytosol)

2. DNA replication (dreplication)
   -> DNA replication  (cytosol)
   Genes: (WP_001281271.1 or G206_RS38425) and unknown genes and G206_RS32515 and unknown gene and G206_RS45385 and G206_RS45200 and unknown gene and (WP_000918865.1 or G206_RS28425) and unknown genes and G206_RS42860 and (G206_RS27880 or G206_RS45990 or WP_001750968.1) and G206_RS44755 and G206_RS28280 and (G206_RS45375 or WP_000072047.1) and unknown genes and (WP_000059093.1 or G206_RS45390) and G206_RS28245 and G206_RS41695 and G206_RS37650 and G206_RS26180

3. Protein biosynthesis (pbiosynthesis)
   -> Protein biosynthesis  (cytosol)
   Genes: unknown gene and G206_RS46010 and (WP_001285165.1 or G206_RS47425) and G206_RS46805 and G206_RS31025 and G206_RS33265 and G206_RS27115 and G206_RS47320 and G206_RS30600 and G206_RS44360 and G206_RS34490 and G206_RS47350 and G206_RS47115 and G206_RS30585 and G206_RS35215 and G206_RS29260 and G206_RS37705 and G206_RS47105 and unknown gene and G206_RS29250 and G206_RS47355 and unknown gene and G206_RS31390 and G206_RS35235 and G206_RS45125 and (G206_RS29935 or G206_RS46170) and G206_RS47340 and G206_RS47310 and G206_RS37180 and G206_RS35220 and G206_RS47265 and G206_RS40055 and G206_RS35780 and G206_RS47370 and G206_RS32565 and G206_RS42870 and G206_RS47335 and G206_RS31030 and G206_RS46005 and G206_RS29055 and G206_RS47345 and G206_RS28860 and G206_RS47270 and G206_RS46820 and G206_RS45225 and G206_RS47260 and G206_RS27155 and G206_RS47330 and (G206_RS41690 or G206_RS36705) and G206_RS47290 and G206_RS47280 and G206_RS28420 and G206_RS35230 and G206_RS28750 and G206_RS47300 and G206_RS47325 and G206_RS29570 and unknown gene and G206_RS35225 and G206_RS47305 and G206_RS47275 and G206_RS41010 and G206_RS29265 and (G206_RS36710 or G206_RS47365) and G206_RS33440 and G206_RS47375 and G206_RS29060 and G206_RS47380 and G206_RS47110 and G206_RS47295 and G206_RS47285 and G206_RS28855 and G206_RS47315 and G206_RS47390 and G206_RS31385 and G206_RS47255 and G206_RS45395

4. RNA transcription (rtranscription)
   -> RNA transcription  (cytosol)
   Genes: G206_RS36890 and unknown gene and (G206_RS28430 or WP_001120159.1) and G206_RS47385 and (WP_000239725.1 or G206_RS45400) and G206_RS37895 and (WP_001031038.1 or G206_RS28770) and G206_RS28395 and unknown gene and G206_RS47120 and G206_RS47125 and unknown gene and G206_RS46810

Boundary reactions, cytosol, leaves the system: 4-Hydroxy-benzyl alcohol; 5-deoxyribose; 5-Methylthio-D-ribose; S-Adenosyl-4-methylthio-2-oxobutanoate; Hydroquinone; Sodium; Biotin; 5-Deoxyadenosine; [ThiS protein].

Boundary reactions, cytosol, both ways: 4,5-dihydroxy-2,3-pentanedione; Produced biomass; Peptidoglycan polymer (n-1 subunits); 5,6-Dimethylbenzimidazole; Sulfur; Thiocarboxy-[ThiS protein].

Boundary reactions, extracellular space, both ways: (S)-propane-1,2-diol; 1,5-Diaminopentane; 2-Dehydro-3-deoxy-D-gluconate; 2-Demethylmenaquinone 8; (3,4-dihydroxyphenyl)acetate; L-dopa; 3-Hydroxyphenylacetate; 4-Aminobutanoate; (4-hydroxyphenyl)acetaldehyde; 5-Aminosalicylic Acid (Mesalamine); 5-Fluorouracil; 7-Aminoclonazepam; chenodeoxycholate; Acetate; N-Acetyl-5-Aminosalicylic Acid; Acetaldehyde; N-acetyl-D-glucosamine; N-Acetylisoniazid; N-acetylneuraminate; Adenine; Adenosine; Adenosylcobalamin; 2-Oxoglutarate; D-alanine; L-alanine; L-alanyl-L-aspartate; L-alanyl-L-glutamine; L-alanyl-L-glutamate; L-alanylglycine; L-alanyl-L-histidine; L-alanyl-L-leucine; L-alanyl-L-threonine; Allantoin; 7-Amino Nitrozepam; D-Arabinose; L-arabinose; Arabinotriose; Arbutin; L-arginine; L-aspartate; (R)-3-hydroxybutyrate; benzoate; Benzamide; calcium(2+); Cob(I)alamin; Cob(II)alamin; Cadmium; L-cysteinylglycine; Chloramphenicol; Cholate; Citrate; Chloride; Carbon dioxide; Co2+; L-Carnitine; cytosine; crotonobetaine; Cu2+; L-cysteine; Cytidine; Clonazepam; 2-deoxyadenosine; deoxycholic acid; Deoxycytidine; Gemcitabine; 2,2-Difluorodeoxyuridine; glycochenodeoxycholate; Deoxyguanosine; 5,6-Dihydro-5-fluorouracil; Deoxyinosine; Dimethyl sulfide; Dimethyl sulfoxide; Dopamine; 2-deoxy-D-ribose; Deoxyuridine; Ethanolamine; Ethanol; 5-Fluorocytosine; Fe2+; Fe3+; Ferrichrome; Formate; D-Fructose; L-Fucose 1-phosphate; L-fucose; Fumarate; D-Glucose 6-phosphate; D-Galactose; D-Galactarate; D-Galactonate; galactitol; D-Galacturonate; D-Glucosamine; gamma-butyrobetaine; glycolaldehyde; glycocholate; D-glucose; D-gluconate; D-glucarate(2-); D-glucuronate; L-glutamine; L-glutamate; Glycine; Glycyl-L-asparagine; Glycyl-L-aspartate; glycine betaine; Glycerol; Glycerol 3-phosphate; Gly-Cys; Glycyl-L-glutamine; Glycyl-L-glutamate; Glycylleucine; Glycyl-L-methionine; Glycylphenylalanine; Glycylproline; Glycyl-L-tyrosine; Guanosine; proton; Water; Hydrogen sulfide; Hexadecanoate (n-C16:0); Hg2+; L-histidine; Hypoxanthine; L-Idonate; L-isoleucine; Inosine; Isoniazid; potassium; D-lactate; L-lactate; Lactose; L-leucine; L-lysine; L-malate; Maltose; Maltohexaose; maltotriose; D-Mannose; D-Mannose 6-phosphate; mannotriose (beta-1,4); Melibiose; methanol; D-Methionine; L-methionine; L-methionyl-L-alanine; L-methionine-R-sulfoxide; L-Methionine Sulfoxide; magnesium; Mn2+.

Boundary reactions, extracellular space, both ways: D-Mannitol; Menaquinone 8; Sodium; Nitrosochloramphenicol; Ammonium; nickel; NMN; Nitrite; Nitrate; Nitrazepam, Benzalin, Neozepam; O2; Oxaloacetate; octadecanoate (n-C18:0); Ornithine; oxalate(2-); Lead; p-Cresol; L-phenylalanine; Protoheme; hydrogenphosphate; Pimelate; (R)-Pantothenate; Propionate; Diphosphate; Phenylpropanoate; L-proline; Putrescine; Pyruvate; D-ribose; L-Rhamnose; Salicin; D-glucitol; selenate; selenite; D-serine; L-serine; Siroheme; sulfate; Spermidine; Succinate; Sucrose; Taurine; taurocholate; taurochenodeoxycholate; Taurodeoxycholic acid; Thiamin; L-threonine; Thymidine; trimethylamine; Trimethylamine N-oxide; Trehalose; L-tryptophan; thiosulfate(2-); tetradecanoate (n-C14:0); L-tyrosine; uracil; Uridine; L-valine; Xanthine; xanthosine; aldehydo-D-xylose; Zinc.